# Galactose metabolism - Streptococcus agalactiae ILRI112
KEGG pathway sagr00052
Organism: Streptococcus agalactiae ILRI112 (Prokaryotes > Bacteria > Bacilli > Streptococcus)
The steps and any description are KEGG's general ones. This genome's genes are matched to them by orthology.
Class: Metabolism > Carbohydrate metabolism

## Galactose degradation, Leloir pathway, galactose => alpha-D-glucose-1P (module M00632, complete in this genome)
1) D-Galactose <=> alpha-D-Galactose (R10619, EC 5.1.3.3). Catalysed by aldose 1-epimerase: SAIL_5480.
2) alpha-D-Galactose => alpha-D-Galactose 1-phosphate. ATP + alpha-D-Galactose <=> ADP + alpha-D-Galactose 1-phosphate (R01092, EC 2.7.1.6). Catalysed by galactokinase: SAIL_5450.
3) alpha-D-Galactose 1-phosphate + UDP-glucose <=> UDP-alpha-D-galactose + D-Glucose 1-phosphate. UDP-glucose + alpha-D-Galactose 1-phosphate <=> D-Glucose 1-phosphate + UDP-alpha-D-galactose (R00955, EC 2.7.7.12). Catalysed by UDPglucose--hexose-1-phosphate uridylyltransferase: SAIL_5460.
4) UDP-alpha-D-galactose <=> UDP-glucose. UDP-glucose <=> UDP-alpha-D-galactose (R00291, EC 5.1.3.2). Catalysed by UDP-glucose 4-epimerase: SAIL_19420, SAIL_5470.

## Further reactions
* D-Tagatose 6-phosphate <=> D-Tagatose 1,6-bisphosphate. D-Tagatose 6-phosphate + ATP <=> D-Tagatose 1,6-bisphosphate + ADP (R03236, EC 2.7.1.11, 2.7.1.144). Catalysed by 6-phosphofructokinase 1: SAIL_10590; tagatose 6-phosphate kinase: SAIL_19480.
* D-Tagatose 1,6-bisphosphate <=> Glycerone phosphate + D-Glyceraldehyde 3-phosphate (R01069, EC 4.1.2.40). Catalysed by tagatose 1,6-diphosphate aldolase: SAIL_19470.
* D-Tagatose 6-phosphate <=> D-Tagatose 1,6-bisphosphate. CTP + D-Tagatose 6-phosphate <=> CDP + D-Tagatose 1,6-bisphosphate (R03237, EC 2.7.1.11). Catalysed by 6-phosphofructokinase 1: SAIL_10590.
* D-Tagatose 6-phosphate <=> D-Tagatose 1,6-bisphosphate. UTP + D-Tagatose 6-phosphate <=> UDP + D-Tagatose 1,6-bisphosphate (R03238, EC 2.7.1.11). Catalysed by 6-phosphofructokinase 1: SAIL_10590.
* D-Tagatose 6-phosphate <=> D-Tagatose 1,6-bisphosphate. ITP + D-Tagatose 6-phosphate <=> IDP + D-Tagatose 1,6-bisphosphate (R03239, EC 2.7.1.11). Catalysed by 6-phosphofructokinase 1: SAIL_10590.
* Galactitol => Galactitol 1-phosphate. Galactitol + Protein N(pi)-phospho-L-histidine <=> Galactitol 1-phosphate + Protein histidine (R05570, EC 2.7.1.200). Catalysed by galactitol PTS system EIIA component: SAIL_5330, SAIL_5370; galactitol PTS system EIIB component: SAIL_5340, SAIL_5390; galactitol PTS system EIIC component: SAIL_18690, SAIL_5350, SAIL_5380.
* alpha-D-Glucose <=> alpha-D-Glucose 6-phosphate. ATP + alpha-D-Glucose <=> ADP + alpha-D-Glucose 6-phosphate (R01786, EC 2.7.1.2). Catalysed by glucokinase: SAIL_5890.
* D-Galactose 6-phosphate <=> D-Tagatose 6-phosphate (R03240, EC 5.3.1.26). Catalysed by galactose-6-phosphate isomerase: SAIL_19490, SAIL_19500.
* alpha-D-Galactosyl-(1->3)-1D-myo-inositol <=> D-Galactose + myo-Inositol. alpha-D-Galactosyl-(1->3)-1D-myo-inositol + H2O <=> myo-Inositol + D-Galactose (R01194, EC 3.2.1.22). Catalysed by alpha-galactosidase: SAIL_5440.
* Raffinose => Sucrose. Raffinose + H2O <=> D-Galactose + Sucrose (R01103, EC 3.2.1.22). Catalysed by alpha-galactosidase: SAIL_5440.
* Sucrose => D-Glucose + D-Fructose. Sucrose + H2O <=> D-Fructose + D-Glucose (R00801, EC 3.2.1.26). Catalysed by beta-fructofuranosidase: SAIL_17480.
* Raffinose => Melibiose. Raffinose + H2O <=> Melibiose + D-Fructose (R02410, EC 3.2.1.26). Catalysed by beta-fructofuranosidase: SAIL_17480.
* Melibiose => D-Galactose + D-Glucose. Melibiose + H2O <=> D-Galactose + D-Glucose (R01101, EC 3.2.1.22). Catalysed by alpha-galactosidase: SAIL_5440.
* Stachyose => D-Galactose + Raffinose. Stachyose + H2O <=> Raffinose + D-Galactose (R03634, EC 3.2.1.22). Catalysed by alpha-galactosidase: SAIL_5440.
* Stachyose => D-Gal alpha 1->6D-Gal alpha 1->6D-Glucose. Stachyose + H2O <=> D-Gal alpha 1->6D-Gal alpha 1->6D-Glucose + D-Fructose (R03635, EC 3.2.1.26). Catalysed by beta-fructofuranosidase: SAIL_17480.
* D-Gal alpha 1->6D-Gal alpha 1->6D-Glucose => Melibiose + D-Galactose. D-Gal alpha 1->6D-Gal alpha 1->6D-Glucose + H2O <=> D-Galactose + Melibiose (R05549, EC 3.2.1.22). Catalysed by alpha-galactosidase: SAIL_5440.
* D-Glucose 1-phosphate <=> UDP-glucose. UTP + D-Glucose 1-phosphate <=> Diphosphate + UDP-glucose (R00289, EC 2.7.7.9). Catalysed by UTP--glucose-1-phosphate uridylyltransferase: SAIL_4890.
* D-Glucose 1-phosphate <=> alpha-D-Glucose 6-phosphate (R00959, EC 5.4.2.2). Catalysed by phosphoglucomutase: SAIL_11810, SAIL_6100.
* 3-beta-D-Galactosyl-sn-glycerol <=> Glycerol + D-Galactose. 3-beta-D-Galactosyl-sn-glycerol + H2O <=> D-Galactose + Glycerol (R01104, EC 3.2.1.22). Catalysed by alpha-galactosidase: SAIL_5440.
* Epimelibiose <=> D-Mannose + D-Galactose. Epimelibiose + H2O <=> D-Mannose + D-Galactose (R01329, EC 3.2.1.22). Catalysed by alpha-galactosidase: SAIL_5440.
* Melibiitol <=> D-Sorbitol + D-Galactose. Melibiitol + H2O <=> D-Sorbitol + D-Galactose (R02926, EC 3.2.1.22). Catalysed by alpha-galactosidase: SAIL_5440.
* N-Acetyl-D-galactosamine => N-Acetyl-D-galactosamine 6-phosphate. N-Acetyl-D-galactosamine + Protein N(pi)-phospho-L-histidine <=> N-Acetyl-D-galactosamine 6-phosphate + Protein histidine (R08366, EC 2.7.1.-). Catalysed by N-acetylgalactosamine PTS system EIIA component: SAIL_19190; N-acetylgalactosamine PTS system EIIB component: SAIL_19170; N-acetylgalactosamine PTS system EIIC component: SAIL_19160; N-acetylgalactosamine PTS system EIID component: SAIL_19150.
* D-Galactosamine => D-Galactosamine 6-phosphate. D-Galactosamine + Protein N(pi)-phospho-L-histidine <=> D-Galactosamine 6-phosphate + Protein histidine (R08367, EC 2.7.1.-). Catalysed by N-acetylgalactosamine PTS system EIIA component: SAIL_19190.

## Compounds on the reference map, across all species
UDP-glucose; D-Glucose; UDP-alpha-D-galactose; D-Fructose 6-phosphate; Sucrose; D-Fructose; D-Glucose 1-phosphate; Glycerone phosphate; Glycerol; D-Glyceraldehyde 3-phosphate; D-Galactose; myo-Inositol; D-Mannose; Lactose; alpha-D-Glucose; alpha-D-Galactose 1-phosphate; Raffinose; D-Glyceraldehyde; alpha-D-Glucose 6-phosphate; D-Sorbitol; D-Tagatose; D-Galactonate; alpha-D-Galactose; D-Tagatose 6-phosphate; D-Galactose 6-phosphate; N-Acetyl-D-galactosamine; 2-Dehydro-3-deoxy-D-galactonate; alpha-D-Galactosyl-(1->3)-1D-myo-inositol; 2-Dehydro-3-deoxy-6-phospho-D-galactonate; Stachyose; Galactitol; D-Galactosamine; D-Galactono-1,5-lactone; D-Galactono-1,4-lactone; UDP-alpha-D-galactofuranose; D-Tagatose 1,6-bisphosphate; Lactose 6'-phosphate; Melibiitol; Epimelibiose; 3-beta-D-Galactosyl-sn-glycerol; Melibiose; D-Gal alpha 1->6D-Gal alpha 1->6D-Glucose; Galactan; Galactitol 1-phosphate; N-Acetyl-D-galactosamine 6-phosphate; D-Galactosamine 6-phosphate

## Modules complete in this genome
* Galactose degradation, Leloir pathway, galactose => alpha-D-glucose-1P (M00632)
* UDP-Gal biosynthesis, Gal => UDP-Gal (M00554)

## Related pathways
* Glycolysis / Gluconeogenesis; Pentose phosphate pathway; Pentose and glucuronate interconversions; Fructose and mannose metabolism; Amino sugar and nucleotide sugar metabolism
